Oxidative phosphorylation - Bartonella sp. JB63
KEGG pathway barj00190
Organism: Bartonella sp. JB63 (Prokaryotes > Bacteria > Alphaproteobacteria > Bartonella)
Genes are placed on KEGG's reference pathway by orthology. The organism may not use every step.
Class: Metabolism > Energy metabolism

Reactions
* Succinate + Quinone => Fumarate + Hydroquinone. Quinone + Succinate <=> Hydroquinone + Fumarate (R02164, EC 1.3.5.1). Catalysed by succinate dehydrogenase flavoprotein subunit: BJB63x_011300; succinate dehydrogenase iron-sulfur subunit: BJB63x_011290; succinate dehydrogenase cytochrome b subunit: BJB63x_011320; succinate dehydrogenase membrane anchor subunit: BJB63x_011310.
* Ubiquinone + NADH + H+ => Ubiquinol + NAD+. Ubiquinone + NADH + H+ + 4 H+ <=> Ubiquinol + NAD+ + 4 H+ (R11945, EC 7.1.1.2). Catalysed by NADH-quinone oxidoreductase subunit A: BJB63x_005630; NADH-quinone oxidoreductase subunit B: BJB63x_005640; NADH-quinone oxidoreductase subunit C: BJB63x_005650; NADH-quinone oxidoreductase subunit D: BJB63x_005660; NADH-quinone oxidoreductase subunit E: BJB63x_005670; NADH-quinone oxidoreductase subunit F: BJB63x_005680; NADH-quinone oxidoreductase subunit G: BJB63x_005690; NADH-quinone oxidoreductase subunit H: BJB63x_005700; NADH-quinone oxidoreductase subunit I: BJB63x_005710; NADH-quinone oxidoreductase subunit J: BJB63x_005720; NADH-quinone oxidoreductase subunit K: BJB63x_005730; NADH-quinone oxidoreductase subunit L: BJB63x_005740; NADH-quinone oxidoreductase subunit M: BJB63x_005750; NADH-quinone oxidoreductase subunit N: BJB63x_005760.

Other genes on the map
* BJB63x_001770: ubiquinol-cytochrome c reductase cytochrome c1 subunit [K00413]
* BJB63x_002900: protoheme IX farnesyltransferase [K02257; EC 2.5.1.141]
* BJB63x_000080: cytochrome o ubiquinol oxidase operon protein cyoD [K02300]
* BJB63x_006750: cytochrome c oxidase assembly protein subunit 15 [K02259; EC 1.17.99.9]
* BJB63x_000070: cytochrome bo3 quinol oxidase subunit 3 [K02299]
* BJB63x_000060: cytochrome bo3 quinol oxidase subunit 1 apoprotein [K02298; EC 7.1.1.3]
* BJB63x_000050: cytochrome bo3 quinol oxidase subunit 2 [K02297; EC 7.1.1.3]
* BJB63x_000490: cytochrome c [K08738]
* BJB63x_011080: ATP synthase F1 subcomplex alpha subunit [K02111; EC 7.1.2.2, 7.2.2.1]
* BJB63x_011060: F-type H+-transporting ATPase subunit beta [K02112; EC 7.1.2.2, 7.2.2.1]
* BJB63x_011070: F-type H+-transporting ATPase subunit gamma [K02115]
* BJB63x_011090: ATP synthase F1 subcomplex delta subunit [K02113]
* BJB63x_011050: ATP synthase F1 subcomplex epsilon subunit [K02114]
* BJB63x_009120: ATP synthase F0 subcomplex A subunit [K02108]
* BJB63x_009140: F-type H+-transporting ATPase subunit b [K02109]
* BJB63x_009150: F-type H+-transporting ATPase subunit b [K02109]
* BJB63x_009130: ATP synthase F0 subcomplex C subunit [K02110]
* BJB63x_009490: inorganic pyrophosphatase [K01507; EC 3.6.1.1]

Modules complete in this genome
* NADH:quinone oxidoreductase, prokaryotes (M00144)
* Succinate dehydrogenase, prokaryotes (M00149)
* Cytochrome o ubiquinol oxidase (M00417)
* F-type ATPase, prokaryotes and chloroplasts (M00157)
